Inorganic Ion Transport and Metabolism in Escherichia coli (genome 562.64249)
Subsystem of BiGGr 562_64249, a genome-scale metabolic model of Escherichia coli (genome 562.64249). It holds 68 reactions and 70 genes.
The model file names no subsystems; reactions are grouped by the subsystem or pathway that their identifiers have in BiGG, VMH, KEGG or MetaCyc, so a group may be only a fragment of its pathway.

- ATP(4-) [cytosol] + H2O [cytosol] + sulfate [periplasm] → ADP(3-) [cytosol] + hydron [cytosol] + phosphate [cytosol] + sulfate [cytosol]. sulfate transport via ABC system (periplasm) (EC 3.6.3.25), encoded by (PAGKAEPF_01962 and PAGKAEPF_01963 and PAGKAEPF_01961 and PAGKAEPF_01964) or (PAGKAEPF_04694 and PAGKAEPF_04695 and PAGKAEPF_04693) or (PAGKAEPF_01961 and PAGKAEPF_01962 and PAGKAEPF_01963 and PAGKAEPF_03467).
- hydron [periplasm] + nitrite [periplasm] ⇌ hydron [cytosol] + nitrite [cytosol]. nitrite transport in via proton symport, reversible (periplasm), encoded by PAGKAEPF_00711 or PAGKAEPF_02884.
- 2 chloride [periplasm] + hydron [cytosol] → 2 chloride [cytosol] + hydron [periplasm]. chloride transport out via proton antiport (2:1) (periplasm), encoded by PAGKAEPF_04111.
- hydron [periplasm] + potassium(1+) [periplasm] → hydron [cytosol] + potassium(1+) [cytosol]. potassium transport in via proton symport (periplasm), encoded by (PAGKAEPF_03395 and PAGKAEPF_00781 and PAGKAEPF_02804) or PAGKAEPF_00738 or PAGKAEPF_03297.
- 4 glutathionate(1-) + 2 hydron + selenite(2-) → selenodiglutathione(2-) + glutathione disulfide(2-) + 3 H2O in the cytosol. selenate glutathione reductase, no gene assigned.
- selenodiglutathione(2-) + hydron + NADPH(4-) → glutathioselenol(1-) + glutathionate(1-) + NADP(3-) in the cytosol. selenate glutathione reductase II, no gene assigned.
- glutathioselenol(1-) + NADPH(4-) → glutathionate(1-) + NADP(3-) + selanide in the cytosol. selenate glutathione reductase III, no gene assigned.
- arsenate(3-) + 2 glutathionate(1-) → arsenite(3-) + glutathione disulfide(2-) + H2O in the cytosol. arsenate reductase (EC 1.20.4.1), encoded by PAGKAEPF_00572 and PAGKAEPF_03046.
- 2 hydron [cytosol] + magnesium(2+) [periplasm] ⇌ 2 hydron [periplasm] + magnesium(2+) [cytosol]. magnesium (Mg+2) transport in/out via proton antiport (periplasm), no gene assigned.
- aerobactinate(3-) [cytosol] + hydron [periplasm] → aerobactinate(3-) [periplasm] + hydron [cytosol]. aerobactin secretion (to periplasm), no gene assigned.
- enterobactin [periplasm] + hydron [periplasm] → enterobactin [extracellular space] + hydron [cytosol]. enterochelin transport (secretion periplasm), encoded by PAGKAEPF_02555.
- 4 iron(2+) + 4 hydron + dioxygen → 4 iron(3+) + 2 H2O in the periplasm. ferroxidase (EC 1.16.3.1), encoded by PAGKAEPF_04079 or PAGKAEPF_02852.
- ATP(4-) [cytosol] + iron(3+) [periplasm] + H2O [cytosol] → ADP(3-) [cytosol] + iron(3+) [cytosol] + hydron [cytosol] + phosphate [cytosol]. iron (III) transport via ABC system (periplasm to cytoplasm) (EC 3.6.3.30), no gene assigned.
- cadmium(2+) [cytosol] + hydron [periplasm] → cadmium(2+) [periplasm] + hydron [cytosol]. cadmium (Cd+2) transport out via proton antiport (periplasm), encoded by PAGKAEPF_03464 or PAGKAEPF_04682.
- cadmium(2+) [periplasm] → cadmium(2+) [cytosol]. cadmium (+2) transport in via permease (no H+), encoded by PAGKAEPF_02559.
- ATP(4-) [cytosol] + cadmium(2+) [cytosol] + H2O [cytosol] → ADP(3-) [cytosol] + cadmium(2+) [periplasm] + hydron [cytosol] + phosphate [cytosol]. Cadmium (Cd+2) ABC transporter (periplasm) (EC 3.6.3.3, 3.6.3.46), encoded by PAGKAEPF_02982.
- iron(2+) [periplasm] + hydron [periplasm] → iron(2+) [cytosol] + hydron [cytosol]. iron (II) transport in via proton symport (periplasm), encoded by PAGKAEPF_01929.
- iron(2+) [cytosol] + hydron [periplasm] → iron(2+) [periplasm] + hydron [cytosol]. iron (Fe+2) transport out via proton antiport (periplasm), encoded by PAGKAEPF_03464.
- ATP(4-) [cytosol] + iron(2+) [periplasm] + H2O [cytosol] → ADP(3-) [cytosol] + iron(2+) [cytosol] + hydron [cytosol] + phosphate [cytosol]. iron (II) transport via ABC system (periplasm), encoded by PAGKAEPF_02926.
- iron(2+) [periplasm] → iron(2+) [cytosol]. iron (+2) transport in via permease (no H+), encoded by PAGKAEPF_02559.
- 3 hydron [periplasm] + 2 sodium(1+) [cytosol] → 3 hydron [cytosol] + 2 sodium(1+) [periplasm]. sodium proton antiporter (H:NA is 1.5) (periplasm), encoded by PAGKAEPF_00668.
- calcium(2+) [cytosol] + sodium(1+) [periplasm] ⇌ calcium(2+) [periplasm] + sodium(1+) [cytosol]. calcium / sodium antiporter (1:1), encoded by PAGKAEPF_02713.
- 2 hydron [periplasm] + sodium(1+) [cytosol] → 2 hydron [cytosol] + sodium(1+) [periplasm]. sodium proton antiporter (H:NA is 2) (periplasm), encoded by PAGKAEPF_03978.
- hydron [periplasm] + sodium(1+) [cytosol] → hydron [cytosol] + sodium(1+) [periplasm]. sodium transport out via proton antiport (cytoplasm to periplasm), encoded by PAGKAEPF_04773 or PAGKAEPF_00703.
- hydron [periplasm] + zinc(2+) [cytosol] → hydron [cytosol] + zinc(2+) [periplasm]. zinc (Zn+2) transport out via proton antiport (periplasm), encoded by PAGKAEPF_03464 or PAGKAEPF_04682.
- ATP(4-) [cytosol] + H2O [cytosol] + zinc(2+) [periplasm] → ADP(3-) [cytosol] + hydron [cytosol] + phosphate [cytosol] + zinc(2+) [cytosol]. zinc (Zn+2) transport via ABC system (periplasm) (EC 3.6.3.5), encoded by PAGKAEPF_01338 and PAGKAEPF_01337 and PAGKAEPF_01336.
- ATP(4-) [cytosol] + H2O [cytosol] + zinc(2+) [cytosol] → ADP(3-) [cytosol] + hydron [cytosol] + phosphate [cytosol] + zinc(2+) [periplasm]. Zinc (Zn+2) ABC transporter, efflux (periplasm) (EC 3.6.3.5), encoded by PAGKAEPF_02982.
- zinc(2+) [periplasm] → zinc(2+) [cytosol]. zinc transport in via permease (no H+), encoded by PAGKAEPF_02559.
- hydron [periplasm] + potassium(1+) [cytosol] → hydron [cytosol] + potassium(1+) [periplasm]. potassium transport out via proton antiport (periplasm), encoded by PAGKAEPF_02867 or PAGKAEPF_04007 or PAGKAEPF_00703 or PAGKAEPF_04773.
- ATP(4-) [cytosol] + H2O [cytosol] + potassium(1+) [periplasm] → ADP(3-) [cytosol] + hydron [cytosol] + potassium(1+) [cytosol] + phosphate [cytosol]. Potassium ABC transporter (periplasm) (EC 3.6.3.10, 3.6.3.12), encoded by PAGKAEPF_04626 and PAGKAEPF_04625 and PAGKAEPF_04624.
- hydron [periplasm] + mercury(2+) [cytosol] → hydron [cytosol] + mercury(2+) [periplasm]. mercury (Hg+2) transport out via proton antiport (periplasm), encoded by PAGKAEPF_03464.
- hydron [periplasm] + sulfate [periplasm] → hydron [cytosol] + sulfate [cytosol]. sulfate transport in via proton symport (periplasm to cytoplasm), encoded by PAGKAEPF_01952.
- 4 copper(1+) + 4 hydron + dioxygen → 4 copper(2+) + 2 H2O in the periplasm. Cuprous Oxidase (Cu+1) (EC 1.16.3), encoded by PAGKAEPF_04079.
- copper(2+) [periplasm] → copper(2+) [cytosol]. copper transport in via permease (no H+), encoded by PAGKAEPF_02559.
- ATP(4-) [cytosol] + copper(2+) [cytosol] + H2O [cytosol] → ADP(3-) [cytosol] + copper(2+) [periplasm] + hydron [cytosol] + phosphate [cytosol]. Copper (Cu+2) ABC transporter (periplasm) (EC 3.6.3, 3.6.3.4), encoded by PAGKAEPF_02982.
- cobalt(2+) [cytosol] + hydron [periplasm] → cobalt(2+) [periplasm] + hydron [cytosol]. cobalt (Co+2) transport out via proton antiport (periplasm), encoded by PAGKAEPF_04682 or PAGKAEPF_03464.
- cobalt(2+) [periplasm] → cobalt(2+) [cytosol]. cobalt transport in via permease (no H+), encoded by PAGKAEPF_02559 or PAGKAEPF_03364.
- ATP(4-) [cytosol] + cobalt(2+) [cytosol] + H2O [cytosol] → ADP(3-) [cytosol] + cobalt(2+) [periplasm] + hydron [cytosol] + phosphate [cytosol]. Cobalt (Co+2) ABC transporter (periplasm), encoded by PAGKAEPF_02982.
- calcium(2+) [cytosol] + hydron [periplasm] → calcium(2+) [periplasm] + hydron [cytosol]. calcium (Ca+2) transport out via proton antiport (periplasm), encoded by PAGKAEPF_00703.
- hydron [periplasm] + nickel(2+) [cytosol] → hydron [cytosol] + nickel(2+) [periplasm]. nickle (Ni+2) transport out via proton antiport (periplasm), encoded by PAGKAEPF_03464 or PAGKAEPF_04682.
- ATP(4-) [cytosol] + H2O [cytosol] + nickel(2+) [periplasm] → ADP(3-) [cytosol] + hydron [cytosol] + nickel(2+) [cytosol] + phosphate [cytosol]. nickel transport via ABC system (uptake, periplasm) (EC 3.6.3.24), encoded by (PAGKAEPF_02993 and PAGKAEPF_02989 and PAGKAEPF_02992 and PAGKAEPF_02990 and PAGKAEPF_02991) or PAGKAEPF_03830.
- ATP(4-) [cytosol] + H2O [cytosol] + nickel(2+) [cytosol] → ADP(3-) [cytosol] + hydron [cytosol] + nickel(2+) [periplasm] + phosphate [cytosol]. Nickle (Ni+2) ABC transporter (periplasm) (EC 3.6.3.24), encoded by PAGKAEPF_02982.
- nickel(2+) [periplasm] → nickel(2+) [cytosol]. nickel (+2) transport in via permease (no H+), encoded by PAGKAEPF_03364.
- hydron [periplasm] + manganese(2+) [cytosol] → hydron [cytosol] + manganese(2+) [periplasm]. manganese (Mn+2) transport out via proton antiport (periplasm), encoded by PAGKAEPF_03464 or PAGKAEPF_04682.
- manganese(2+) [periplasm] → manganese(2+) [cytosol]. manganese transport in via permease (no H+), encoded by PAGKAEPF_02559.
- hydron [periplasm] + phosphate [periplasm] → hydron [cytosol] + phosphate [cytosol]. phosphate reversible transport via symport (periplasm), encoded by PAGKAEPF_03035 or PAGKAEPF_02506.
- nitrite [cytosol] + nitrate [periplasm] → nitrite [periplasm] + nitrate [cytosol]. nitrate transport in via nitrite antiport (periplasm), encoded by PAGKAEPF_00711 or PAGKAEPF_00925.
- enterobactin + 3 H2O → 3 N-(2,3-dihydroxybenzoyl)-L-serinate + 3 hydron in the cytosol. Enterochelin Esterase (EC 3.1.1), encoded by PAGKAEPF_04515.
- ATP(4-) [cytosol] + copper(1+) [cytosol] + H2O [cytosol] → ADP(3-) [cytosol] + copper(1+) [periplasm] + hydron [cytosol] + phosphate [cytosol]. Copper (Cu +1) ABC transporter (periplasm) (EC 3.6.3.54), encoded by PAGKAEPF_04442.
- ATP(4-) [cytosol] + H2O [cytosol] + mercury(2+) [cytosol] → ADP(3-) [cytosol] + hydron [cytosol] + mercury(2+) [periplasm] + phosphate [cytosol]. Mercury (Hg+2) ABC transporter (periplasm), encoded by PAGKAEPF_02982.
- silver(1+) [cytosol] + hydron [extracellular space] → silver(1+) [extracellular space] + hydron [cytosol]. silver transport out via proton antiport, encoded by PAGKAEPF_04499 and PAGKAEPF_04501 and PAGKAEPF_04500 and PAGKAEPF_04502.
- ammonium [periplasm] ⇌ ammonium [cytosol]. ammonia reversible transport (periplasm), encoded by PAGKAEPF_04410.
- ATP(4-) [cytosol] + H2O [cytosol] + phosphate [periplasm] → ADP(3-) [cytosol] + hydron [cytosol] + 2 phosphate [cytosol]. phosphate transport via ABC system (uptake, periplasm) (EC 3.6.3.27), encoded by PAGKAEPF_03275 and PAGKAEPF_03277 and PAGKAEPF_03278 and PAGKAEPF_03276.
- ATP(4-) [cytosol] + H2O [cytosol] + tungstate [periplasm] → ADP(3-) [cytosol] + hydron [cytosol] + phosphate [cytosol] + tungstate [cytosol]. tungstate transport via ABC system (periplasm) (EC 3.6.3.55), encoded by PAGKAEPF_04694 and PAGKAEPF_04695 and PAGKAEPF_04693.
- ATP(4-) [cytosol] + H2O [cytosol] + molybdate [periplasm] → ADP(3-) [cytosol] + hydron [cytosol] + molybdate [cytosol] + phosphate [cytosol]. molybdate transport via ABC system (periplasm) (EC 3.6.3.29), encoded by (PAGKAEPF_04694 and PAGKAEPF_04695 and PAGKAEPF_04693) or (PAGKAEPF_01961 and PAGKAEPF_01962 and PAGKAEPF_01963 and PAGKAEPF_03467) or (PAGKAEPF_01964 and PAGKAEPF_01961 and PAGKAEPF_01962 and PAGKAEPF_01963).
- ATP(4-) [cytosol] + H2O [cytosol] + magnesium(2+) [periplasm] → ADP(3-) [cytosol] + hydron [cytosol] + magnesium(2+) [cytosol] + phosphate [cytosol]. Magnesium (Mg+2) ABC transporter (ubtake, periplasm) (EC 3.6.3.2), encoded by PAGKAEPF_03830.
- magnesium(2+) [periplasm] → magnesium(2+) [cytosol]. magnesium (+2) transport in via diffusion, encoded by PAGKAEPF_03364.
- ATP(4-) [cytosol] + H2O [cytosol] + selenate [periplasm] → ADP(3-) [cytosol] + hydron [cytosol] + phosphate [cytosol] + selenate [cytosol]. selenatenate transport via ABC system (periplasm), encoded by (PAGKAEPF_01962 and PAGKAEPF_01961 and PAGKAEPF_01964 and PAGKAEPF_01963) or (PAGKAEPF_01962 and PAGKAEPF_01961 and PAGKAEPF_03467 and PAGKAEPF_01963).
- menaquinol-8 + selenate → H2O + menaquinone-8 + selenite(2-) in the cytosol. selenate reductase, encoded by PAGKAEPF_01047 and PAGKAEPF_01048 and PAGKAEPF_01046 and PAGKAEPF_01045.
- chloride [periplasm] → chloride [cytosol]. chloride ion transport in via diffusion (periplasm), encoded by PAGKAEPF_01050.
- phosphate [cytosol] → phosphate [periplasm]. phosphate export via facillated diffusion (periplasm), encoded by PAGKAEPF_03596.
- acetyl-CoA(4-) + (aminomethyl)phosphonate(1-) → (acetamidomethyl)phosphonate(1-) + coenzyme A(4-) in the cytosol. aminoalkylphosphonate N-acetyltransferase, encoded by PAGKAEPF_03675.
- ATP(4-) [cytosol] + H2O [cytosol] + selenite(2-) [periplasm] → ADP(3-) [cytosol] + hydron [cytosol] + phosphate [cytosol] + selenite(2-) [cytosol]. selenite ABC transporter (periplasm), encoded by (PAGKAEPF_01962 and PAGKAEPF_01961 and PAGKAEPF_01964 and PAGKAEPF_01963) or (PAGKAEPF_01962 and PAGKAEPF_01961 and PAGKAEPF_03467 and PAGKAEPF_01963).
- dioxygen [periplasm] ⇌ dioxygen [cytosol]. o2 transport via diffusion (periplasm), encoded by GAP.
- hydrogen sulfide + 2 dioxygen → 2 hydron + sulfate in the cytosol. Hydrogen sulfide oxidation, no gene assigned.
- nitric oxide [periplasm] ⇌ nitric oxide [cytosol]. NO transport (diffusion), encoded by GAP.
- dinitrogen oxide [periplasm] ⇌ dinitrogen oxide [cytosol]. nitrious oxide transport (diffusion), encoded by GAP.
- sulfur dioxide [periplasm] ⇌ sulfur dioxide [cytosol]. SO2 transport via diffusion (periplasm), encoded by GAP.